Nostoc-punctiforme (paromita98/RECONSTRUCTION-OF-GENOME-SCALE-METABOLIC-MODEL): sulfide oxidation III (to sulfite)
Organism: Nostoc punctiforme
3 reactions.

1. Sulfur:oxygen oxidoreductase, EC 1.13.11.18
   H2O + O2 + S -> H+ + Sulfite  (cytosol)

2. S-sulfanylglutathione:oxygen oxidoreductase, EC 1.13.11.18
   H2O + O2 + S-Sulfanylglutathione -> 2 H+ + GSH + Sulfite  (cytosol)

3. R08677, EC 1.13.11.18
   H+ + GSH + S <-> S-Sulfanylglutathione  (cytosol)